A KEGG organism pathway
Organism: Thermotoga sp. 2812B (Prokaryotes > Bacteria > Thermotogota > Thermotoga)
Projected from a reference pathway through KEGG orthologs, so not all of it need apply to this organism.

Reaction sequence 1
Step 1: Glycine + Lipoylprotein <=> [Protein]-S8-aminomethyldihydrolipoyllysine + CO2 (R03425, EC 1.4.4.2). Catalysed by glycine cleavage system P protein (glycine dehydrogenase) subunit 1: T2812B_03735; glycine cleavage system P protein (glycine dehydrogenase) subunit 2: T2812B_03730.
Step 2: [Protein]-S8-aminomethyldihydrolipoyllysine + Tetrahydrofolate <=> Dihydrolipoylprotein + 5,10-Methylenetetrahydrofolate + Ammonia (R04125, EC 2.1.2.10). Catalysed by glycine cleavage system T protein (aminomethyltransferase): gcvT (T2812B_03745).
Step 3: Dihydrolipoylprotein <=> Lipoylprotein. Dihydrolipoylprotein + NAD+ <=> Lipoylprotein + NADH + H+ (R03815, EC 1.8.1.4). Catalysed by dihydrolipoyl dehydrogenase: T2812B_02795.
Step 4: From the substrate of step 2: Glycine + Tetrahydrofolate => Ammonia + 5,10-Methylenetetrahydrofolate. Glycine + Tetrahydrofolate + NAD+ <=> 5,10-Methylenetetrahydrofolate + Ammonia + CO2 + NADH + H+ (R01221, EC 1.4.1.27). Catalysed by glycine cleavage system P protein (glycine dehydrogenase) subunit 1: T2812B_03735; glycine cleavage system P protein (glycine dehydrogenase) subunit 2: T2812B_03730; dihydrolipoyl dehydrogenase: T2812B_02795; glycine cleavage system T protein (aminomethyltransferase): gcvT; glycine cleavage system H protein: T2812B_03740.

Further reactions
- Octanoyl-[acp] => [Glycine cleavage system H]-N6-octanoyl-L-lysine. Octanoyl-[acp] + Glycine cleavage system H <=> [Glycine cleavage system H]-N6-octanoyl-L-lysine + Acyl-carrier protein (R12428, EC 2.3.1.181). Catalysed by lipoyl(octanoyl) transferase: T2812B_01120.
- Enzyme N6-(dihydrolipoyl)lysine <=> Enzyme N6-(lipoyl)lysine. Enzyme N6-(dihydrolipoyl)lysine + NAD+ <=> Enzyme N6-(lipoyl)lysine + NADH + H+ (R07618, EC 1.8.1.4). Catalysed by dihydrolipoyl dehydrogenase: T2812B_02795.
- [Glycine cleavage system H]-N6-octanoyl-L-lysine <=> Dihydrolipoylprotein (R12691). Catalysed by lipoyl synthase: T2812B_04770; lipoyl synthase: T2812B_03585.

The pathway described above: Lipoic acid metabolism - Thermotoga sp. 2812B
KEGG pathway thq00785
Class: Metabolism > Metabolism of cofactors and vitamins

Modules complete in this genome
- Glycine cleavage system (M00621)
- Pyruvate oxidation, pyruvate => acetyl-CoA (M00307)
